Phenylalanine, tyrosine and tryptophan biosynthesis in Limosilactobacillus reuteri
Subsystem of Lactobacillus reuteri strain 103p (Tjmoutinho/Lactobacillus), a genome-scale metabolic model of Limosilactobacillus reuteri. It holds 8 reactions and 6 genes.
The model file names no subsystems; reactions are grouped by the subsystem or pathway that their identifiers have in BiGG, VMH, KEGG or MetaCyc, so a group may be only a fragment of its pathway.

- Indoleglycerol phosphate ⇌ Glyceraldehyde3-phosphate + indol in the cytosol. (1S,2R)-1-C-(indol-3-yl)glycerol 3-phosphate D-glyceraldehyde-3-phosphate-lyase (EC 4.1.2.8, 4.2.1.20), encoded by 1598_._345_._peg_._1666.
- L-Serine + indol → H2O + L-Tryptophan in the cytosol. L-serine hydro-lyase (adding indole; L-tryptophan-forming) (EC 4.2.1.122, 4.2.1.20), encoded by 1598_._345_._peg_._1666.
- ATP + Shikimate ⇌ ADP + H+ + 3-phosphoshikimate in the cytosol. ATP:shikimate 3-phosphotransferase (EC 2.7.1.71), encoded by 1598_._345_._peg_._2190.
- NAD + Prephenate → NADH + CO2 + p-hydroxyphenylpyruvate in the cytosol. Prephenate:NAD+ oxidoreductase(decarboxylating) (EC 1.3.1.12), encoded by 1598_._345_._peg_._2191.
- NADP + Prephenate → NADPH + CO2 + p-hydroxyphenylpyruvate in the cytosol. Prephenate:NADP+ oxidoreductase(decarboxylating) (EC 1.3.1.13), encoded by 1598_._345_._peg_._2191.
- NADP + Shikimate ⇌ NADPH + H+ + 3-Dehydroshikimate in the cytosol. Shikimate:NADP+ 3-oxidoreductase (EC 1.1.1.25, 1.1.1.282), encoded by 1598_._345_._peg_._2197.
- 5-O--1-Carboxyvinyl-3-phosphoshikimate → Phosphate + Chorismate in the cytosol. 5-O-(1-Carboxyvinyl)-3-phosphoshikimate phosphate-lyase (chorismate-forming) (EC 4.2.3.5), encoded by 1598_._345_._peg_._2194.
- 5-Dehydroquinate → H2O + 3-Dehydroshikimate in the cytosol. 3-Dehydroquinate hydro-lyase (EC 4.2.1.10), encoded by 1598_._345_._peg_._2196.